Coproplasma_stercoravium_corn_gapFilled_adapted (ParkinsonLab/Chicken_microbiome): adenosine deoxyribonucleotides de novo biosynthesis II
Organism: an organism or community that the file does not name
4 reactions and 1 gene.

1. Anaerobic Adenosine desoxribonucleotide-triphosphate reductase (rxn90013_c0), EC 1.1.98.6
   H+ + ATP + Formate -> CO2 + H2O + dATP  (cytosol)
   Genes: k141_199_1314_3362

2. Anaerobic Cytosine desoxribonucleotide-triphosphate reductase (rxn90014_c0), EC 1.1.98.6
   H+ + Formate + CTP -> CO2 + H2O + dCTP  (cytosol)
   Genes: k141_199_1314_3362

3. Anaerobic Guanine desoxribonucleotide-triphosphate reductase (rxn90015_c0), EC 1.1.98.6
   H+ + GTP + Formate -> CO2 + H2O + dGTP  (cytosol)
   Genes: k141_199_1314_3362

4. Anaerobic Uridine desoxribonucleotide-triphosphate reductase (rxn90016_c0), EC 1.1.98.6
   H+ + Formate + UTP -> CO2 + H2O + dUTP  (cytosol)
   Genes: k141_199_1314_3362